Transport, periplasmatic in Bacteroides thetaiotaomicron (part 1 of 2)
Subsystem of Bacteroides thetaiotaomicron 7330 (maitevs/proyecto_redes), a genome-scale metabolic model of Bacteroides thetaiotaomicron. It holds 207 reactions.
The model file names no subsystems; reactions are grouped by the subsystem or pathway that their identifiers have in BiGG, VMH, KEGG or MetaCyc, so a group may be only a fragment of its pathway.

reaction | equation | compartment | EC | gene rule | PMID
12PPD_Stex: (S)-propane-1,2-diol diffusion extracellular to periplasm | (S)-propane-1,2-diol [extracellular] <-> (S)-propane-1,2-diol [periplasm] | several | - | - | -
12PPDtpp: S-Propane-1,2-diol facilitated transport, periplasmatic | (S)-propane-1,2-diol [periplasm] <-> (S)-propane-1,2-diol [cytosol] | several | - | - | -
26DAP_Mtex: Meso-2,6-Diaminoheptanedioate diffusion extracellular to periplasm | Meso-2,6-Diaminoheptanedioate [extracellular] <-> Meso-2,6-Diaminoheptanedioate [periplasm] | several | - | - | -
26DAPt2rpp: Meso-2,6-Diaminoheptanedioate transport via proton symport, reversible, periplasmatic | Meso-2,6-Diaminoheptanedioate [periplasm] + H+ [periplasm] <-> Meso-2,6-Diaminoheptanedioate [cytosol] + H+ [cytosol] | several | - | - | -
ADOCBLtex: Adenosylcobalamin diffusion extracellular to periplasm | Adenosylcobalamin [extracellular] <-> Adenosylcobalamin [periplasm] | several | - | - | -
ARABTTRtex: Arabinotriose diffusion extracellular to periplasm | Arabinotriose [extracellular] <-> Arabinotriose [periplasm] | several | - | - | -
ARAB_Ltex: L-arabinose diffusion extracellular to periplasm | L-arabinose [extracellular] <-> L-arabinose [periplasm] | several | - | - | -
ARG_Ltex: L-arginine diffusion extracellular to periplasm | L-arginine [extracellular] <-> L-arginine [periplasm] | several | - | - | -
BZAMt2rpp: Benzamide transport via proton symport, periplasm | Benzamide [periplasm] + H+ [periplasm] <-> Benzamide [cytosol] + H+ [cytosol] | several | - | - | -
BZtepp: Beta-glucuronidase reaction product export Benzoate, periplasmatic | Benzoate [cytosol] -> Benzoate [periplasm] | several | - | - | -
CBL1tex: Cob(I)alamin diffusion extracellular to periplasm | Cob(I)alamin [extracellular] <-> Cob(I)alamin [periplasm] | several | - | - | -
CBL2tex: Cob(II)alamin diffusion extracellular to periplasm | Cob(II)alamin [extracellular] <-> Cob(II)alamin [periplasm] | several | - | - | -
CBL2abcpp: Cob(II)alamin transport via ABC system, periplasmatic | ATP-energy [cytosol] + Cob(II)alamin [periplasm] + H2O [cytosol] -> ADP [cytosol] + Cob(II)alamin [cytosol] + H+ [cytosol] + phosphate [cytosol] | several | - | - | -
CD2abc1pp: Cadmium transport out via ABC system, periplasmatic | ATP-energy [cytosol] + Cadmium [cytosol] + H2O [cytosol] -> ADP [cytosol] + Cadmium [periplasm] + H+ [cytosol] + phosphate [cytosol] | several | - | - | -
CD2t6rpp: Cadmium transport out via antiport, reversible, periplasmatic | Cadmium [cytosol] + H+ [periplasm] + Potassium [periplasm] <-> Cadmium [periplasm] + H+ [cytosol] + Potassium [cytosol] | several | - | - | -
Kt1rpp: Potassium transport via uniport reversible (facilitated diffusion), periplasmatic | Potassium [periplasm] <-> Potassium [cytosol] | several | - | - | -
COBALTt5pp: Cobalt transport in/out via permease (no H+), periplasmatic | Co2+ [cytosol] <-> Co2+ [periplasm] | several | - | - | -
FEDCabcpp: Iron (III) dicitrate transport via ABC system, periplasmatic | ATP-energy [cytosol] + 2 Citrate [periplasm] + Fe3+ [periplasm] + H2O [cytosol] -> ADP [cytosol] + 2 Citrate [cytosol] + Fe3+ [cytosol] + H+ [cytosol] + phosphate [cytosol] | several | - | - | -
CITCAtpp: Citrate-ca2[c]:H+ symporter, periplasmatic | Calcium(2+) [periplasm] + Citrate [periplasm] + H+ [periplasm] <-> Calcium(2+) [cytosol] + Citrate [cytosol] + H+ [cytosol] | several | - | - | -
FOLtex: Folate diffusion extracellular to periplasm | Folate [extracellular] <-> Folate [periplasm] | several | - | - | -
FORtpp: Formate transport via diffusion, periplasmatic | Formate [periplasm] <-> Formate [cytosol] | several | - | - | -
GLU_Ltex: L-glutamate diffusion extracellular to periplasm | L-glutamate [extracellular] <-> L-glutamate [periplasm] | several | - | - | -
LAC_Dtex: D-lactate diffusion extracellular to periplasm | D-lactate [extracellular] <-> D-lactate [periplasm] | several | - | - | -
LAC_Ltex: L-lactate diffusion extracellular to periplasm | L-lactate [extracellular] <-> L-lactate [periplasm] | several | - | - | -
LEU_Ltex: L-leucine diffusion extracellular to periplasm | L-leucine [extracellular] <-> L-leucine [periplasm] | several | - | - | -
MALTTRtex: Maltotriose diffusion extracellular to periplasm | Maltotriose [extracellular] <-> Maltotriose [periplasm] | several | - | - | -
MALTtex: Maltose diffusion extracellular to periplasm | Maltose [extracellular] <-> Maltose [periplasm] | several | - | - | -
MET_Ltex: L-methionine diffusion extracellular to periplasm | L-methionine [extracellular] <-> L-methionine [periplasm] | several | - | - | -
MN2tex: Mn2+ diffusion extracellular to periplasm | Mn2+ [extracellular] <-> Mn2+ [periplasm] | several | - | - | -
NA1tex: Sodium diffusion extracellular to periplasm | Sodium [extracellular] <-> Sodium [periplasm] | several | - | - | -
NAt3_1pp: Sodium Proton Antiporter (H:Na Is 1:1), periplasmatic | H+ [periplasm] + Sodium [cytosol] <-> H+ [cytosol] + Sodium [periplasm] | several | - | - | -
NH4tbpp: Transport of Ammonium ion, periplasmatic | Ammonium [periplasm] <-> Ammonium [cytosol] | several | - | - | -
O2t5ipp: O2 transport in via diffusion, periplasmatic | O2 [periplasm] -> O2 [cytosol] | several | - | - | -
OCDCAtex: Octadecanoate (n-C18:0) diffusion extracellular to periplasm | Octadecanoate (n-C18:0) [extracellular] <-> Octadecanoate (n-C18:0) [periplasm] | several | - | - | -
PBtex: Lead diffusion extracellular to periplasm | Lead [extracellular] <-> Lead [periplasm] | several | - | - | -
PBtpp: Lead (Pb+2) ABC transporter, periplasmatic | ATP-energy [cytosol] + H2O [cytosol] + Lead [cytosol] -> ADP [cytosol] + H+ [cytosol] + Lead [periplasm] + phosphate [cytosol] | several | - | - | -
PHEMEtex: Protoheme diffusion extracellular to periplasm | Protoheme [extracellular] <-> Protoheme [periplasm] | several | - | - | -
HEMEtipp: Heme transport via ABC system, periplasmatic | ATP-energy [cytosol] + H2O [cytosol] + Protoheme [periplasm] -> ADP [cytosol] + H+ [cytosol] + Protoheme [cytosol] + phosphate [cytosol] | several | - | - | -
PIabcpp: Phosphate transport via ABC system, periplasmatic | ATP-energy [cytosol] + H2O [cytosol] + phosphate [periplasm] -> ADP [cytosol] + H+ [cytosol] + 2 phosphate [cytosol] | several | - | - | -
PIt6bipp: PIt6b irreversible, periplasmatic | H+ [periplasm] + phosphate [periplasm] -> H+ [cytosol] + phosphate [cytosol] | several | - | - | -
PIt7irpp: PIt7ir, periplasmatic | 3 Sodium [periplasm] + phosphate [periplasm] -> 3 Sodium [cytosol] + phosphate [cytosol] | several | - | - | -
PRO_Ltex: L-proline diffusion extracellular to periplasm | L-proline [extracellular] <-> L-proline [periplasm] | several | - | - | -
PROt4rpp: Proline transporter, periplasmatic | Sodium [periplasm] + L-proline [periplasm] <-> Sodium [cytosol] + L-proline [cytosol] | several | - | - | -
SER_Ltex: L-serine diffusion extracellular to periplasm | L-serine [extracellular] <-> L-serine [periplasm] | several | - | - | -
SUCCt2rpp: Succinate transport via proton symport, periplasmatic | H+ [periplasm] + Succinate [periplasm] <-> H+ [cytosol] + Succinate [cytosol] | several | - | - | -
THYMDtex: Thymidine diffusion extracellular to periplasm | Thymidine [extracellular] <-> Thymidine [periplasm] | several | - | - | -
THMDt2rpp: Thymidine Transport in via Proton Symport Reversible, periplasmatic | H+ [periplasm] + Thymidine [periplasm] <-> H+ [cytosol] + Thymidine [cytosol] | several | - | - | -
TTDCAtex: Tetradecanoate (n-C14:0) diffusion extracellular to periplasm | Tetradecanoate (n-C14:0) [extracellular] <-> Tetradecanoate (n-C14:0) [periplasm] | several | - | - | -
VAL_Ltex: L-valine diffusion extracellular to periplasm | L-valine [extracellular] <-> L-valine [periplasm] | several | - | - | -
ZN2tex: Zinc diffusion extracellular to periplasm | Zinc [extracellular] <-> Zinc [periplasm] | several | - | - | -
r2137pp: Major Facilitator(MFS) TCDB:2.A.1.14.6, periplasmatic | Chloride [periplasm] <-> Chloride [cytosol] | several | - | - | -
ACGAMtex: N-acetyl-D-glucosamine diffusion extracellular to periplasm | N-acetyl-D-glucosamine [extracellular] <-> N-acetyl-D-glucosamine [periplasm] | several | - | - | -
ACGAMtr2pp: Acgam[c] transport via proton symport, periplasmatic | N-acetyl-D-glucosamine [periplasm] + H+ [periplasm] <-> N-acetyl-D-glucosamine [cytosol] + H+ [cytosol] | several | - | - | -
FUMt2pp: Fumarate irreversible transport via symport, periplasmatic | Fumarate [periplasm] + H+ [periplasm] -> Fumarate [cytosol] + H+ [cytosol] | several | - | - | -
GLC_Dtex: D-glucose diffusion extracellular to periplasm | D-glucose [extracellular] <-> D-glucose [periplasm] | several | - | - | -
H2tdpp: Hydrogen transport, periplasmatic | Hydrogen [cytosol] <-> Hydrogen [periplasm] | several | - | - | -
LYS_Ltex: L-lysine diffusion extracellular to periplasm | L-lysine [extracellular] <-> L-lysine [periplasm] | several | - | - | -
LYSt3rpp: L-lysine transport out via proton antiport reversible, periplasmatic | H+ [periplasm] + L-lysine [cytosol] <-> H+ [cytosol] + L-lysine [periplasm] | several | - | - | -
PHE_Ltex: L-phenylalanine diffusion extracellular to periplasm | L-phenylalanine [extracellular] <-> L-phenylalanine [periplasm] | several | - | - | -
PPAt2rpp: Propionate transport via proton symport reversible, periplasmatic | H+ [cytosol] + Propionate [cytosol] <-> H+ [periplasm] + Propionate [periplasm] | several | - | - | -
PPIt2epp: Diphosphate export via proton symport, periplasmatic | H+ [cytosol] + Diphosphate [cytosol] -> H+ [periplasm] + Diphosphate [periplasm] | several | - | - | -
RIB_Dtex: D-ribose diffusion extracellular to periplasm | D-ribose [extracellular] <-> D-ribose [periplasm] | several | - | - | -
RMNt2pp: L-rhamnose transport via proton symport, periplasmatic | H+ [periplasm] + L-Rhamnose [periplasm] <-> H+ [cytosol] + L-Rhamnose [cytosol] | several | - | - | -
TRP_Ltex: L-tryptophan diffusion extracellular to periplasm | L-tryptophan [extracellular] <-> L-tryptophan [periplasm] | several | - | - | -
ALA_Ltex: L-alanine diffusion extracellular to periplasm | L-alanine [extracellular] <-> L-alanine [periplasm] | several | - | - | -
ALAt2rpp: L-Alanine Reversible Transport via Proton Symport, periplasmatic | L-alanine [periplasm] + H+ [periplasm] <-> L-alanine [cytosol] + H+ [cytosol] | several | - | - | -
GCALDtex: Glycolaldehyde diffusion extracellular to periplasm | Glycolaldehyde [extracellular] <-> Glycolaldehyde [periplasm] | several | - | - | -
GCALDtpp: Glycoaldehydye reversible transport, periplasmatic | Glycolaldehyde [periplasm] <-> Glycolaldehyde [cytosol] | several | - | - | -
HXANtex: Hypoxanthine diffusion extracellular to periplasm | Hypoxanthine [extracellular] <-> Hypoxanthine [periplasm] | several | - | - | -
PACtex: Phenylacetate diffusion extracellular to periplasm | Phenylacetate [extracellular] <-> Phenylacetate [periplasm] | several | - | - | -
PACt2rpp: Phenylacetate transport in via proton symporter, periplasmatic | H+ [periplasm] + Phenylacetate [periplasm] <-> H+ [cytosol] + Phenylacetate [cytosol] | several | - | - | -
XYL_Dtex: Aldehydo-D-xylose diffusion extracellular to periplasm | Aldehydo-D-xylose [extracellular] <-> Aldehydo-D-xylose [periplasm] | several | - | - | -
XYLtpp: D-Xylose Reversible Transport, periplasmatic | Aldehydo-D-xylose [periplasm] <-> Aldehydo-D-xylose [cytosol] | several | - | - | -
4ABZtex: 4-Aminobenzoate diffusion extracellular to periplasm | 4-Aminobenzoate [extracellular] <-> 4-Aminobenzoate [periplasm] | several | - | - | -
ISOVALtex: Isovalerate, 3-Methylbutanoate diffusion extracellular to periplasm | Isopentanoate [extracellular] <-> Isopentanoate [periplasm] | several | - | - | -
ISOVALt2rpp: Isovalerate transport via proton symport, periplasmatic | H+ [periplasm] + Isopentanoate [periplasm] <-> H+ [cytosol] + Isopentanoate [cytosol] | several | - | - | -
ARSENBtex: Arsenobetaine diffusion extracellular to periplasm | Arsenobetaine [extracellular] <-> Arsenobetaine [periplasm] | several | - | - | -
ARSENBabcpp: Arsenobetaine transport in via ABC system, periplasmatic | Arsenobetaine [periplasm] + ATP-energy [cytosol] + H2O [cytosol] -> ADP [cytosol] + Arsenobetaine [cytosol] + H+ [cytosol] + phosphate [cytosol] | several | - | - | -
CYS_Ltex: L-cysteine diffusion extracellular to periplasm | L-cysteine [extracellular] <-> L-cysteine [periplasm] | several | - | - | -
CYSt2rpp: L-cysteine reversible transport via proton symport, periplasmatic | L-cysteine [periplasm] + H+ [periplasm] <-> L-cysteine [cytosol] + H+ [cytosol] | several | - | - | -
CTBTtex: Crotonobetaine diffusion extracellular to periplasm | Crotonobetaine [extracellular] <-> Crotonobetaine [periplasm] | several | - | - | -
GBBTNabcpp: Gbbtn[c] ABC transport, periplasmatic | ATP-energy [cytosol] + 4-(trimethylammonio)butanoate [periplasm] + H2O [cytosol] -> ADP [cytosol] + 4-(trimethylammonio)butanoate [cytosol] + H+ [cytosol] + phosphate [cytosol] | several | - | - | -
FRUt2rpp: D-fructose transport in via proton symport reversible, periplasmatic | D-Fructose [periplasm] + H+ [periplasm] <-> D-Fructose [cytosol] + H+ [cytosol] | several | - | - | -
LCTSabcpp: Lactose transport via ABC system (import), periplasmatic | ATP-energy [cytosol] + H2O [cytosol] + Lactose [periplasm] -> ADP [cytosol] + H+ [cytosol] + Lactose [cytosol] + phosphate [cytosol] | several | - | - | -
MANTRtex: Mannotriose (beta-1,4) diffusion extracellular to periplasm | Mannotriose (beta-1,4) [extracellular] <-> Mannotriose (beta-1,4) [periplasm] | several | - | - | -
MANTRabcpp: Mannotriose transport via ABC transporter, periplasmatic | ATP-energy [cytosol] + H2O [cytosol] + Mannotriose (beta-1,4) [periplasm] -> ADP [cytosol] + H+ [cytosol] + Mannotriose (beta-1,4) [cytosol] + phosphate [cytosol] | several | - | - | -
STYStex: Stachyose diffusion extracellular to periplasm | Stachyose [extracellular] <-> Stachyose [periplasm] | several | - | - | -
STYSabcpp: Stachyose transport via ABC system (import), periplasmatic | ATP-energy [cytosol] + H2O [cytosol] + Stachyose [periplasm] -> ADP [cytosol] + H+ [cytosol] + phosphate [cytosol] + Stachyose [cytosol] | several | - | - | -
SUCRt2pp: Sucrose transport in via proton symport, periplasmatic | H+ [periplasm] + Sucrose [periplasm] -> H+ [cytosol] + Sucrose [cytosol] | several | - | - | -
GLYGN2tex: Glycogen, structure 2 (glycogenin-1,6-{7[1,4-Glc], 4[1,4-Glc]}) diffusion extracellular to periplasm | Glycogen, structure 2 (glycogenin-1,6-{7[1,4-Glc], 4[1,4-Glc]}) [extracellular] <-> Glycogen, structure 2 (glycogenin-1,6-{7[1,4-Glc], 4[1,4-Glc]}) [periplasm] | several | - | - | -
GLYGN4tex: Glycogen, structure 4 (glycogenin-1,6-{2[1,4-Glc], [1,4-Glc]}) diffusion extracellular to periplasm | Glycogen, structure 4 (glycogenin-1,6-{2[1,4-Glc], [1,4-Glc]}) [extracellular] <-> Glycogen, structure 4 (glycogenin-1,6-{2[1,4-Glc], [1,4-Glc]}) [periplasm] | several | - | - | -
GLYGN5tex: Glycogen, structure 5 (glycogenin-2[1,4-Glc]) diffusion extracellular to periplasm | Glycogen, structure 5 (glycogenin-2[1,4-Glc]) [extracellular] <-> Glycogen, structure 5 (glycogenin-2[1,4-Glc]) [periplasm] | several | - | - | -
TYR_GGNtex: Tyr-194 of apo-glycogenin protein (primer for glycogen synthesis) diffusion extracellular to periplasm | Tyr-194 of apo-glycogenin protein (primer for glycogen synthesis) [extracellular] <-> Tyr-194 of apo-glycogenin protein (primer for glycogen synthesis) [periplasm] | several | - | - | -
MEOHt2pp: Methanol Diffusion, periplasmatic | Methanol [periplasm] <-> Methanol [cytosol] | several | - | - | -
ADNCNT3tcpp: Adenosine Transport Cnt3, periplasmatic | Adenosine [periplasm] + H+ [periplasm] <-> Adenosine [cytosol] + H+ [cytosol] | several | - | - | -
ACNAMabcpp: N-acetylneuraminic acid uptake via ABC transporter, periplasmatic | N-acetylneuraminate [periplasm] + ATP-energy [cytosol] + H2O [cytosol] -> N-acetylneuraminate [cytosol] + ADP [cytosol] + H+ [cytosol] + phosphate [cytosol] | several | - | - | -
FUC_Ltex: L-fucose diffusion extracellular to periplasm | L-fucose [extracellular] <-> L-fucose [periplasm] | several | - | - | -
FUCt2_1pp: L-fucose transport via proton symport (2 per proton), periplasmatic | 2 L-fucose [periplasm] + H+ [periplasm] <-> 2 L-fucose [cytosol] + H+ [cytosol] | several | - | - | -
CYTDt2rpp: Cytidine Transport in via Proton Symport, Reversible, periplasmatic | Cytidine [periplasm] + H+ [periplasm] <-> Cytidine [cytosol] + H+ [cytosol] | several | - | - | -
DAD_2tex: 2-deoxyadenosine diffusion extracellular to periplasm | 2-deoxyadenosine [extracellular] <-> 2-deoxyadenosine [periplasm] | several | - | - | -
DADNt2rpp: Deoxyadenosine transport in via proton symport reversible, periplasmatic | 2-deoxyadenosine [periplasm] + H+ [periplasm] <-> 2-deoxyadenosine [cytosol] + H+ [cytosol] | several | - | - | -
DCYTt2rpp: Deoxycytidine transport in via proton symport reversible, periplasmatic | Deoxycytidine [periplasm] + H+ [periplasm] <-> Deoxycytidine [cytosol] + H+ [cytosol] | several | - | - | -
DINtex: Deoxyinosine diffusion extracellular to periplasm | Deoxyinosine [extracellular] <-> Deoxyinosine [periplasm] | several | - | - | -
URIt2rpp: Uridine Transport in via Proton Symport Reversible, periplasmatic | H+ [periplasm] + Uridine [periplasm] <-> H+ [cytosol] + Uridine [cytosol] | several | - | - | -
GAMt2rpp: Glucosamine transport (proton symport), periplasmatic | D-Glucosamine [periplasm] + H+ [periplasm] <-> D-Glucosamine [cytosol] + H+ [cytosol] | several | - | - | -
STRCH1tex: Starch, structure 1 (1,6-{7[1,4-Glc], 4[1,4-Glc]}) diffusion extracellular to periplasm | Starch, structure 1 (1,6-{7[1,4-Glc], 4[1,4-Glc]}) [extracellular] <-> Starch, structure 1 (1,6-{7[1,4-Glc], 4[1,4-Glc]}) [periplasm] | several | - | - | -
STRCH2tex: Starch, structure 2 (1,6-{2[1,4-Glc], [1,4-Glc]}) diffusion extracellular to periplasm | Starch, structure 2 (1,6-{2[1,4-Glc], [1,4-Glc]}) [extracellular] <-> Starch, structure 2 (1,6-{2[1,4-Glc], [1,4-Glc]}) [periplasm] | several | - | - | -
RAFFINtex: Raffinose diffusion extracellular to periplasm | Raffinose [extracellular] <-> Raffinose [periplasm] | several | - | - | -
RAFFabcpp: Raffinose transport via ABC system (import), periplasmatic | ATP-energy [cytosol] + H2O [cytosol] + Raffinose [periplasm] -> ADP [cytosol] + H+ [cytosol] + phosphate [cytosol] + Raffinose [cytosol] | several | - | - | -
MELIBabcpp: Melibiose transport via ABC system (import), periplasmatic | ATP-energy [cytosol] + H2O [cytosol] + Melibiose [periplasm] -> ADP [cytosol] + H+ [cytosol] + Melibiose [cytosol] + phosphate [cytosol] | several | - | - | -
ACGALt2rpp: N-acetylgalactosamine reversible transport via proton symport, periplasmatic | N-acetyl-D-galactosamine [periplasm] + H+ [periplasm] <-> N-acetyl-D-galactosamine [cytosol] + H+ [cytosol] | several | - | - | -
CORE2tex: Core 2 diffusion extracellular to periplasm | Core 2 [extracellular] <-> Core 2 [periplasm] | several | - | - | -
CORE3tex: Core 3 diffusion extracellular to periplasm | Core 3 [extracellular] <-> Core 3 [periplasm] | several | - | - | -
CORE4tex: Core 4 diffusion extracellular to periplasm | Core 4 [extracellular] <-> Core 4 [periplasm] | several | - | - | -
CORE5tex: Core 5 diffusion extracellular to periplasm | Core 5 [extracellular] <-> Core 5 [periplasm] | several | - | - | -
CORE6tex: Core 6 diffusion extracellular to periplasm | Core 6 [extracellular] <-> Core 6 [periplasm] | several | - | - | -
CORE7tex: Core 7 diffusion extracellular to periplasm | Core 7 [extracellular] <-> Core 7 [periplasm] | several | - | - | -
CORE8tex: Core 8 diffusion extracellular to periplasm | Core 8 [extracellular] <-> Core 8 [periplasm] | several | - | - | -
DST_ANTIGENtex: Disialyl-T antigen diffusion extracellular to periplasm | Disialyl-T antigen [extracellular] <-> Disialyl-T antigen [periplasm] | several | - | - | -
F1Atex: F1alpha diffusion extracellular to periplasm | F1alpha [extracellular] <-> F1alpha [periplasm] | several | - | - | -